One subsystem of Psychrobacter_sp_S40_bc35_testmultiplegenomes (TheMEMOLab/SalmonMicrobialGenomeAtlas_SMGA), a genome-scale metabolic model of an organism or community that the file does not name: 87 reactions and 116 genes.

1. Demand for ATP, Cytosolic
   ATP + H2O → ADP + H+ + phosphate  (cytosol)

2. DNA replication
   → DNA replication  (cytosol)
   Genes: (Psychrobacter_sp._S40_bc35__testmultiplegenomes.RAST.CDS.2212 or Psychrobacter_sp._S40_bc35__testmultiplegenomes.RAST.CDS.2211) or (Psychrobacter_sp._S40_bc35__testmultiplegenomes.RAST.CDS.1477 and Psychrobacter_sp._S40_bc35__testmultiplegenomes.RAST.CDS.986 and Psychrobacter_sp._S40_bc35__testmultiplegenomes.RAST.CDS.74 and Psychrobacter_sp._S40_bc35__testmultiplegenomes.RAST.CDS.2660 and Psychrobacter_sp._S40_bc35__testmultiplegenomes.RAST.CDS.1968 and (Psychrobacter_sp._S40_bc35__testmultiplegenomes.RAST.CDS.1970 or Psychrobacter_sp._S40_bc35__testmultiplegenomes.RAST.CDS.1969) and Psychrobacter_sp._S40_bc35__testmultiplegenomes.RAST.CDS.1791 and Psychrobacter_sp._S40_bc35__testmultiplegenomes.RAST.CDS.2860 and Psychrobacter_sp._S40_bc35__testmultiplegenomes.RAST.CDS.354 and Psychrobacter_sp._S40_bc35__testmultiplegenomes.RAST.CDS.218 and Psychrobacter_sp._S40_bc35__testmultiplegenomes.RAST.CDS.2502 and (Psychrobacter_sp._S40_bc35__testmultiplegenomes.RAST.CDS.291 or Psychrobacter_sp._S40_bc35__testmultiplegenomes.RAST.CDS.292) and Psychrobacter_sp._S40_bc35__testmultiplegenomes.RAST.CDS.990 and Psychrobacter_sp._S40_bc35__testmultiplegenomes.RAST.CDS.987) or Psychrobacter_sp._S40_bc35__testmultiplegenomes.RAST.CDS.1062 or Psychrobacter_sp._S40_bc35__testmultiplegenomes.RAST.CDS.2782

3. Protein biosynthesis
   → Protein biosynthesis  (cytosol)
   Genes: (Psychrobacter_sp._S40_bc35__testmultiplegenomes.RAST.CDS.1690 and (Psychrobacter_sp._S40_bc35__testmultiplegenomes.RAST.CDS.1546 or Psychrobacter_sp._S40_bc35__testmultiplegenomes.RAST.CDS.1545) and Psychrobacter_sp._S40_bc35__testmultiplegenomes.RAST.CDS.154 and Psychrobacter_sp._S40_bc35__testmultiplegenomes.RAST.CDS.1722 and Psychrobacter_sp._S40_bc35__testmultiplegenomes.RAST.CDS.2980 and Psychrobacter_sp._S40_bc35__testmultiplegenomes.RAST.CDS.1663 and Psychrobacter_sp._S40_bc35__testmultiplegenomes.RAST.CDS.1699 and Psychrobacter_sp._S40_bc35__testmultiplegenomes.RAST.CDS.1684 and Psychrobacter_sp._S40_bc35__testmultiplegenomes.RAST.CDS.2900 and Psychrobacter_sp._S40_bc35__testmultiplegenomes.RAST.CDS.1685 and Psychrobacter_sp._S40_bc35__testmultiplegenomes.RAST.CDS.974 and Psychrobacter_sp._S40_bc35__testmultiplegenomes.RAST.CDS.335 and Psychrobacter_sp._S40_bc35__testmultiplegenomes.RAST.CDS.571 and Psychrobacter_sp._S40_bc35__testmultiplegenomes.RAST.CDS.597 and Psychrobacter_sp._S40_bc35__testmultiplegenomes.RAST.CDS.733 and Psychrobacter_sp._S40_bc35__testmultiplegenomes.RAST.CDS.1696 and Psychrobacter_sp._S40_bc35__testmultiplegenomes.RAST.CDS.830 and Psychrobacter_sp._S40_bc35__testmultiplegenomes.RAST.CDS.2699 and Psychrobacter_sp._S40_bc35__testmultiplegenomes.RAST.CDS.707 and Psychrobacter_sp._S40_bc35__testmultiplegenomes.RAST.CDS.985 and Psychrobacter_sp._S40_bc35__testmultiplegenomes.RAST.CDS.704 and Psychrobacter_sp._S40_bc35__testmultiplegenomes.RAST.CDS.708 and Psychrobacter_sp._S40_bc35__testmultiplegenomes.RAST.CDS.334 and Psychrobacter_sp._S40_bc35__testmultiplegenomes.RAST.CDS.1674 and Psychrobacter_sp._S40_bc35__testmultiplegenomes.RAST.CDS.1701 and Psychrobacter_sp._S40_bc35__testmultiplegenomes.RAST.CDS.1974 and Psychrobacter_sp._S40_bc35__testmultiplegenomes.RAST.CDS.1660 and Psychrobacter_sp._S40_bc35__testmultiplegenomes.RAST.CDS.1681 and Psychrobacter_sp._S40_bc35__testmultiplegenomes.RAST.CDS.2899 and Psychrobacter_sp._S40_bc35__testmultiplegenomes.RAST.CDS.1679 and (Psychrobacter_sp._S40_bc35__testmultiplegenomes.RAST.CDS.1673 or Psychrobacter_sp._S40_bc35__testmultiplegenomes.RAST.CDS.1672) and Psychrobacter_sp._S40_bc35__testmultiplegenomes.RAST.CDS.1687 and Psychrobacter_sp._S40_bc35__testmultiplegenomes.RAST.CDS.1098 and Psychrobacter_sp._S40_bc35__testmultiplegenomes.RAST.CDS.1688 and Psychrobacter_sp._S40_bc35__testmultiplegenomes.RAST.CDS.4 and Psychrobacter_sp._S40_bc35__testmultiplegenomes.RAST.CDS.1682 and Psychrobacter_sp._S40_bc35__testmultiplegenomes.RAST.CDS.513 and Psychrobacter_sp._S40_bc35__testmultiplegenomes.RAST.CDS.1698 and Psychrobacter_sp._S40_bc35__testmultiplegenomes.RAST.CDS.1683 and (Psychrobacter_sp._S40_bc35__testmultiplegenomes.RAST.CDS.411 or Psychrobacter_sp._S40_bc35__testmultiplegenomes.RAST.CDS.412) and Psychrobacter_sp._S40_bc35__testmultiplegenomes.RAST.CDS.413 and Psychrobacter_sp._S40_bc35__testmultiplegenomes.RAST.CDS.1697 and (Psychrobacter_sp._S40_bc35__testmultiplegenomes.RAST.CDS.3058 or Psychrobacter_sp._S40_bc35__testmultiplegenomes.RAST.CDS.3057) and Psychrobacter_sp._S40_bc35__testmultiplegenomes.RAST.CDS.1686 and Psychrobacter_sp._S40_bc35__testmultiplegenomes.RAST.CDS.730 and (Psychrobacter_sp._S40_bc35__testmultiplegenomes.RAST.CDS.115 or Psychrobacter_sp._S40_bc35__testmultiplegenomes.RAST.CDS.114) and Psychrobacter_sp._S40_bc35__testmultiplegenomes.RAST.CDS.1693 and Psychrobacter_sp._S40_bc35__testmultiplegenomes.RAST.CDS.904 and Psychrobacter_sp._S40_bc35__testmultiplegenomes.RAST.CDS.1680 and Psychrobacter_sp._S40_bc35__testmultiplegenomes.RAST.CDS.1531 and Psychrobacter_sp._S40_bc35__testmultiplegenomes.RAST.CDS.572 and Psychrobacter_sp._S40_bc35__testmultiplegenomes.RAST.CDS.2500 and Psychrobacter_sp._S40_bc35__testmultiplegenomes.RAST.CDS.1964 and Psychrobacter_sp._S40_bc35__testmultiplegenomes.RAST.CDS.1692 and Psychrobacter_sp._S40_bc35__testmultiplegenomes.RAST.CDS.1327 and (Psychrobacter_sp._S40_bc35__testmultiplegenomes.RAST.CDS.1662 or Psychrobacter_sp._S40_bc35__testmultiplegenomes.RAST.CDS.1661) and Psychrobacter_sp._S40_bc35__testmultiplegenomes.RAST.CDS.1678 and Psychrobacter_sp._S40_bc35__testmultiplegenomes.RAST.CDS.2901 and Psychrobacter_sp._S40_bc35__testmultiplegenomes.RAST.CDS.1965 and (Psychrobacter_sp._S40_bc35__testmultiplegenomes.RAST.CDS.1676 or Psychrobacter_sp._S40_bc35__testmultiplegenomes.RAST.CDS.1675) and Psychrobacter_sp._S40_bc35__testmultiplegenomes.RAST.CDS.665 and (Psychrobacter_sp._S40_bc35__testmultiplegenomes.RAST.CDS.706 or Psychrobacter_sp._S40_bc35__testmultiplegenomes.RAST.CDS.705) and Psychrobacter_sp._S40_bc35__testmultiplegenomes.RAST.CDS.1971 and Psychrobacter_sp._S40_bc35__testmultiplegenomes.RAST.CDS.1691 and Psychrobacter_sp._S40_bc35__testmultiplegenomes.RAST.CDS.1677 and Psychrobacter_sp._S40_bc35__testmultiplegenomes.RAST.CDS.563 and Psychrobacter_sp._S40_bc35__testmultiplegenomes.RAST.CDS.630 and Psychrobacter_sp._S40_bc35__testmultiplegenomes.RAST.CDS.564 and Psychrobacter_sp._S40_bc35__testmultiplegenomes.RAST.CDS.1694 and (Psychrobacter_sp._S40_bc35__testmultiplegenomes.RAST.CDS.1793 or Psychrobacter_sp._S40_bc35__testmultiplegenomes.RAST.CDS.1794) and Psychrobacter_sp._S40_bc35__testmultiplegenomes.RAST.CDS.1973 and Psychrobacter_sp._S40_bc35__testmultiplegenomes.RAST.CDS.2315 and Psychrobacter_sp._S40_bc35__testmultiplegenomes.RAST.CDS.1689) or Psychrobacter_sp._S40_bc35__testmultiplegenomes.RAST.CDS.1248 or Psychrobacter_sp._S40_bc35__testmultiplegenomes.RAST.CDS.1257 or Psychrobacter_sp._S40_bc35__testmultiplegenomes.RAST.CDS.565 or Psychrobacter_sp._S40_bc35__testmultiplegenomes.RAST.CDS.562

4. RNA transcription
   → RNA transcription  (cytosol)
   Genes: (Psychrobacter_sp._S40_bc35__testmultiplegenomes.RAST.CDS.561 or Psychrobacter_sp._S40_bc35__testmultiplegenomes.RAST.CDS.559 or Psychrobacter_sp._S40_bc35__testmultiplegenomes.RAST.CDS.558 or Psychrobacter_sp._S40_bc35__testmultiplegenomes.RAST.CDS.560) and Psychrobacter_sp._S40_bc35__testmultiplegenomes.RAST.CDS.1506 and Psychrobacter_sp._S40_bc35__testmultiplegenomes.RAST.CDS.1700 and Psychrobacter_sp._S40_bc35__testmultiplegenomes.RAST.CDS.984 and Psychrobacter_sp._S40_bc35__testmultiplegenomes.RAST.CDS.317 and Psychrobacter_sp._S40_bc35__testmultiplegenomes.RAST.CDS.2783 and (Psychrobacter_sp._S40_bc35__testmultiplegenomes.RAST.CDS.559 or Psychrobacter_sp._S40_bc35__testmultiplegenomes.RAST.CDS.558 or Psychrobacter_sp._S40_bc35__testmultiplegenomes.RAST.CDS.560 or Psychrobacter_sp._S40_bc35__testmultiplegenomes.RAST.CDS.561) and Psychrobacter_sp._S40_bc35__testmultiplegenomes.RAST.CDS.1090

Boundary reactions, cytosol, leaves the system: 5-deoxyribose; KDO(2)-lipid IV(A) with laurate.

Boundary reactions, extracellular space, both ways: 1,2-Diacyl-sn-glycerol (dioctadecanoyl, n-C18:0); 2-Hydroxyphenylacetate; Acetate; Acetoacetate; Acetaldehyde; Adenosylcobalamin; 2-Oxoglutarate; D-alanine; L-alanine; Arsenobetaine; L-asparagine; L-aspartate; (R)-3-hydroxybutyrate; Biotin; Butyrate; calcium(2+); Cob(I)alamin; Cob(II)alamin; Cadmium; Choline; Chloride; Carbon dioxide; Co2+; Cu2+; L-cysteine; laurate; Ethanol; Fe3+; glycolaldehyde; D-glucose; L-glutamate; glycine betaine; proton; Water; Hg2+; L-histidine; L-isoleucine; potassium; D-lactate; L-lysine; L-malate; D-Methionine; L-methionine; L-methionine-R-sulfoxide; L-Methionine Sulfoxide; magnesium; Mn2+; Nitrous oxide; Sodium; Ammonium; nickel; NMN; Nitric oxide; Nitrite; Nitrate; O2; Ornithine; oxalate(2-); Lead; L-phenylalanine; Protoheme; hydrogenphosphate; (R)-Pantothenate; Diphosphate; L-proline; Putrescine; Pyridoxal; Riboflavin; Siroheme; sulfate; Spermidine; Succinate; Thiamin; Thymine; L-tryptophan; thiosulfate(2-); tetradecanoate (n-C14:0); uracil; L-valine; Zinc.

Boundary reactions, cytosol, both ways: Produced biomass.

Genes: Psychrobacter_sp._S40_bc35__testmultiplegenomes.RAST.CDS.2212, Psychrobacter_sp._S40_bc35__testmultiplegenomes.RAST.CDS.2211, Psychrobacter_sp._S40_bc35__testmultiplegenomes.RAST.CDS.1477, Psychrobacter_sp._S40_bc35__testmultiplegenomes.RAST.CDS.986, Psychrobacter_sp._S40_bc35__testmultiplegenomes.RAST.CDS.74, Psychrobacter_sp._S40_bc35__testmultiplegenomes.RAST.CDS.2660, Psychrobacter_sp._S40_bc35__testmultiplegenomes.RAST.CDS.1968, Psychrobacter_sp._S40_bc35__testmultiplegenomes.RAST.CDS.1970, Psychrobacter_sp._S40_bc35__testmultiplegenomes.RAST.CDS.1969, Psychrobacter_sp._S40_bc35__testmultiplegenomes.RAST.CDS.1791, Psychrobacter_sp._S40_bc35__testmultiplegenomes.RAST.CDS.2860, Psychrobacter_sp._S40_bc35__testmultiplegenomes.RAST.CDS.354, Psychrobacter_sp._S40_bc35__testmultiplegenomes.RAST.CDS.218, Psychrobacter_sp._S40_bc35__testmultiplegenomes.RAST.CDS.2502, Psychrobacter_sp._S40_bc35__testmultiplegenomes.RAST.CDS.291, Psychrobacter_sp._S40_bc35__testmultiplegenomes.RAST.CDS.292, Psychrobacter_sp._S40_bc35__testmultiplegenomes.RAST.CDS.990, Psychrobacter_sp._S40_bc35__testmultiplegenomes.RAST.CDS.987, Psychrobacter_sp._S40_bc35__testmultiplegenomes.RAST.CDS.1062, Psychrobacter_sp._S40_bc35__testmultiplegenomes.RAST.CDS.2782, Psychrobacter_sp._S40_bc35__testmultiplegenomes.RAST.CDS.1690, Psychrobacter_sp._S40_bc35__testmultiplegenomes.RAST.CDS.1546, Psychrobacter_sp._S40_bc35__testmultiplegenomes.RAST.CDS.1545, Psychrobacter_sp._S40_bc35__testmultiplegenomes.RAST.CDS.154, Psychrobacter_sp._S40_bc35__testmultiplegenomes.RAST.CDS.1722, Psychrobacter_sp._S40_bc35__testmultiplegenomes.RAST.CDS.2980, Psychrobacter_sp._S40_bc35__testmultiplegenomes.RAST.CDS.1663, Psychrobacter_sp._S40_bc35__testmultiplegenomes.RAST.CDS.1699, Psychrobacter_sp._S40_bc35__testmultiplegenomes.RAST.CDS.1684, Psychrobacter_sp._S40_bc35__testmultiplegenomes.RAST.CDS.2900, Psychrobacter_sp._S40_bc35__testmultiplegenomes.RAST.CDS.1685, Psychrobacter_sp._S40_bc35__testmultiplegenomes.RAST.CDS.974, Psychrobacter_sp._S40_bc35__testmultiplegenomes.RAST.CDS.335, Psychrobacter_sp._S40_bc35__testmultiplegenomes.RAST.CDS.571, Psychrobacter_sp._S40_bc35__testmultiplegenomes.RAST.CDS.597, Psychrobacter_sp._S40_bc35__testmultiplegenomes.RAST.CDS.733, Psychrobacter_sp._S40_bc35__testmultiplegenomes.RAST.CDS.1696, Psychrobacter_sp._S40_bc35__testmultiplegenomes.RAST.CDS.830, Psychrobacter_sp._S40_bc35__testmultiplegenomes.RAST.CDS.2699, Psychrobacter_sp._S40_bc35__testmultiplegenomes.RAST.CDS.707, Psychrobacter_sp._S40_bc35__testmultiplegenomes.RAST.CDS.985, Psychrobacter_sp._S40_bc35__testmultiplegenomes.RAST.CDS.704, Psychrobacter_sp._S40_bc35__testmultiplegenomes.RAST.CDS.708, Psychrobacter_sp._S40_bc35__testmultiplegenomes.RAST.CDS.334, Psychrobacter_sp._S40_bc35__testmultiplegenomes.RAST.CDS.1674, Psychrobacter_sp._S40_bc35__testmultiplegenomes.RAST.CDS.1701, Psychrobacter_sp._S40_bc35__testmultiplegenomes.RAST.CDS.1974, Psychrobacter_sp._S40_bc35__testmultiplegenomes.RAST.CDS.1660, Psychrobacter_sp._S40_bc35__testmultiplegenomes.RAST.CDS.1681, Psychrobacter_sp._S40_bc35__testmultiplegenomes.RAST.CDS.2899, Psychrobacter_sp._S40_bc35__testmultiplegenomes.RAST.CDS.1679, Psychrobacter_sp._S40_bc35__testmultiplegenomes.RAST.CDS.1673, Psychrobacter_sp._S40_bc35__testmultiplegenomes.RAST.CDS.1672, Psychrobacter_sp._S40_bc35__testmultiplegenomes.RAST.CDS.1687, Psychrobacter_sp._S40_bc35__testmultiplegenomes.RAST.CDS.1098, Psychrobacter_sp._S40_bc35__testmultiplegenomes.RAST.CDS.1688, Psychrobacter_sp._S40_bc35__testmultiplegenomes.RAST.CDS.4, Psychrobacter_sp._S40_bc35__testmultiplegenomes.RAST.CDS.1682, Psychrobacter_sp._S40_bc35__testmultiplegenomes.RAST.CDS.513, Psychrobacter_sp._S40_bc35__testmultiplegenomes.RAST.CDS.1698, Psychrobacter_sp._S40_bc35__testmultiplegenomes.RAST.CDS.1683, Psychrobacter_sp._S40_bc35__testmultiplegenomes.RAST.CDS.411, Psychrobacter_sp._S40_bc35__testmultiplegenomes.RAST.CDS.412, Psychrobacter_sp._S40_bc35__testmultiplegenomes.RAST.CDS.413, Psychrobacter_sp._S40_bc35__testmultiplegenomes.RAST.CDS.1697, Psychrobacter_sp._S40_bc35__testmultiplegenomes.RAST.CDS.3058, Psychrobacter_sp._S40_bc35__testmultiplegenomes.RAST.CDS.3057, Psychrobacter_sp._S40_bc35__testmultiplegenomes.RAST.CDS.1686, Psychrobacter_sp._S40_bc35__testmultiplegenomes.RAST.CDS.730, Psychrobacter_sp._S40_bc35__testmultiplegenomes.RAST.CDS.115, Psychrobacter_sp._S40_bc35__testmultiplegenomes.RAST.CDS.114, Psychrobacter_sp._S40_bc35__testmultiplegenomes.RAST.CDS.1693, Psychrobacter_sp._S40_bc35__testmultiplegenomes.RAST.CDS.904, Psychrobacter_sp._S40_bc35__testmultiplegenomes.RAST.CDS.1680, Psychrobacter_sp._S40_bc35__testmultiplegenomes.RAST.CDS.1531, Psychrobacter_sp._S40_bc35__testmultiplegenomes.RAST.CDS.572, Psychrobacter_sp._S40_bc35__testmultiplegenomes.RAST.CDS.2500, Psychrobacter_sp._S40_bc35__testmultiplegenomes.RAST.CDS.1964, Psychrobacter_sp._S40_bc35__testmultiplegenomes.RAST.CDS.1692, Psychrobacter_sp._S40_bc35__testmultiplegenomes.RAST.CDS.1327, Psychrobacter_sp._S40_bc35__testmultiplegenomes.RAST.CDS.1662, Psychrobacter_sp._S40_bc35__testmultiplegenomes.RAST.CDS.1661, Psychrobacter_sp._S40_bc35__testmultiplegenomes.RAST.CDS.1678, Psychrobacter_sp._S40_bc35__testmultiplegenomes.RAST.CDS.2901, Psychrobacter_sp._S40_bc35__testmultiplegenomes.RAST.CDS.1965, Psychrobacter_sp._S40_bc35__testmultiplegenomes.RAST.CDS.1676, Psychrobacter_sp._S40_bc35__testmultiplegenomes.RAST.CDS.1675, Psychrobacter_sp._S40_bc35__testmultiplegenomes.RAST.CDS.665, Psychrobacter_sp._S40_bc35__testmultiplegenomes.RAST.CDS.706, Psychrobacter_sp._S40_bc35__testmultiplegenomes.RAST.CDS.705, Psychrobacter_sp._S40_bc35__testmultiplegenomes.RAST.CDS.1971, Psychrobacter_sp._S40_bc35__testmultiplegenomes.RAST.CDS.1691, Psychrobacter_sp._S40_bc35__testmultiplegenomes.RAST.CDS.1677, Psychrobacter_sp._S40_bc35__testmultiplegenomes.RAST.CDS.563, Psychrobacter_sp._S40_bc35__testmultiplegenomes.RAST.CDS.630, Psychrobacter_sp._S40_bc35__testmultiplegenomes.RAST.CDS.564, Psychrobacter_sp._S40_bc35__testmultiplegenomes.RAST.CDS.1694, Psychrobacter_sp._S40_bc35__testmultiplegenomes.RAST.CDS.1793, Psychrobacter_sp._S40_bc35__testmultiplegenomes.RAST.CDS.1794, Psychrobacter_sp._S40_bc35__testmultiplegenomes.RAST.CDS.1973, Psychrobacter_sp._S40_bc35__testmultiplegenomes.RAST.CDS.2315, Psychrobacter_sp._S40_bc35__testmultiplegenomes.RAST.CDS.1689, Psychrobacter_sp._S40_bc35__testmultiplegenomes.RAST.CDS.1248, Psychrobacter_sp._S40_bc35__testmultiplegenomes.RAST.CDS.1257, Psychrobacter_sp._S40_bc35__testmultiplegenomes.RAST.CDS.565, Psychrobacter_sp._S40_bc35__testmultiplegenomes.RAST.CDS.562, Psychrobacter_sp._S40_bc35__testmultiplegenomes.RAST.CDS.561, Psychrobacter_sp._S40_bc35__testmultiplegenomes.RAST.CDS.559, Psychrobacter_sp._S40_bc35__testmultiplegenomes.RAST.CDS.558, Psychrobacter_sp._S40_bc35__testmultiplegenomes.RAST.CDS.560, Psychrobacter_sp._S40_bc35__testmultiplegenomes.RAST.CDS.1506, Psychrobacter_sp._S40_bc35__testmultiplegenomes.RAST.CDS.1700, Psychrobacter_sp._S40_bc35__testmultiplegenomes.RAST.CDS.984, Psychrobacter_sp._S40_bc35__testmultiplegenomes.RAST.CDS.317, Psychrobacter_sp._S40_bc35__testmultiplegenomes.RAST.CDS.2783, Psychrobacter_sp._S40_bc35__testmultiplegenomes.RAST.CDS.1090

Subsystem: Exchange/demand reaction